Path2Models BMID000000141022: Synthesis and degradation of ketone bodies
Organism: Oenococcus oeni (strain ATCC BAA-331 / PSU-1)
2 reactions and 2 genes.
The model assigns no subsystems; reactions are grouped by the KEGG pathway of their KEGG reaction, so a group may be only a fragment of its pathway. Arrows are two-way because the pipeline did not curate directions.

reaction | equation | compartment | EC | gene rule | PMID
MNXR2982_i: acetyl-CoA:acetoacetyl-CoA C-acetyltransferase (thioester-hydrolysing, carboxymethyl-forming) | H(+) + CoA + (3S)-3-hydroxy-3-methylglutaryl-CoA(5-) ⇌ acetoacetyl-CoA(4-) + H2O + acetyl-CoA(4-) | intracellular | 2.3.3.10, 4.1.3.5 | OEOE_0968 | -
MNXR341_i: Acetyl-CoA:acetyl-CoA C-acetyltransferase | CoA + acetoacetyl-CoA(4-) ⇌ 2 acetyl-CoA(4-) | intracellular | 2.3.1.16, 2.3.1.9 | OEOE_0529 | -

Genes: OEOE_0529, OEOE_0968